ethanol degradation III in an organism or community that the file does not name
Subsystem of L_lactis_310 (DriesClose/Validation-PaRMMoSaHN), a genome-scale metabolic model of an organism or community that the file does not name. It holds 27 reactions and 1 gene.

1. 2,5-dioxopentanoate:NADP+ 5-oxidoreductase, EC 1.2.1.3, 1.1.1.70
   H2O + NADP + 2,5-Dioxopentanoate <=> 2 H+ + 2-Oxoglutarate + NADPH  (cytosol)
   Genes: MAHDIM_12250

2. Acetaldehyde:NAD+ oxidoreductase, EC 1.2.1.3, 1.1.1.70
   H2O + NAD + Acetaldehyde => 2 H+ + NADH + Acetate  (cytosol)
   Genes: MAHDIM_12250

3. Acetate:CoA ligase (AMP-forming), EC 6.2.1.1
   ATP + CoA + Acetate => PPi + H+ + AMP + Acetyl-CoA  (cytosol)

4. ATP:acetate adenylyltransferase, EC 6.2.1.1
   ATP + Acetate => PPi + Acetyl adenylate  (cytosol)

5. acetyl adenylate:CoA acetyltransferase, EC 6.2.1.1
   CoA + Acetyl adenylate => H+ + AMP + Acetyl-CoA  (cytosol)

6. 3-aminopropanal:NAD+ oxidoreductase, EC 1.2.1.3, 1.1.1.70
   2 H+ + NADH + beta-Alanine <=> H2O + NAD + 3-Aminopropanal  (cytosol)
   Genes: MAHDIM_12250

7. D-Glyceraldehyde:NAD+ oxidoreductase, EC 1.2.1.3, 1.1.1.70
   H2O + NAD + D-Glyceraldehyde => 2 H+ + NADH + Glycerate  (cytosol)
   Genes: MAHDIM_12250

8. 4-Aminobutyraldehyde:NAD+ oxidoreductase, EC 1.2.1.3, 1.1.1.70
   H2O + NADP + 4-Aminobutanal => 2 H+ + NADPH + GABA  (cytosol)
   Genes: MAHDIM_12250

9. 4-aminobutanal:NAD+ 1-oxidoreductase, EC 1.2.1.3, 1.1.1.70
   H2O + NAD + 4-Aminobutanal => 2 H+ + NADH + GABA  (cytosol)
   Genes: MAHDIM_12250

10. Indole-3-acetaldehyde:NAD+ oxidoreductase, EC 1.2.1.3, 1.1.1.70
   H2O + NAD + Indoleacetaldehyde <=> 2 H+ + NADH + Indoleacetate  (cytosol)
   Genes: MAHDIM_12250

11. 2-Propyn-1-al:NAD+ oxidoreductase, EC 1.2.1.3, 1.1.1.70
   H2O + NAD + 2-Propyn-1-al <=> 2 H+ + NADH + Propynoate  (cytosol)
   Genes: MAHDIM_12250

12. D-Glucuronolactone:NAD+ oxidoreductase, EC 1.2.1.3, 1.1.1.70
   2 H2O + NAD + Glucurone => 3 H+ + NADH + D-Glucarate  (cytosol)
   Genes: MAHDIM_12250

13. 4-Trimethylammoniobutanal:NAD+ 1-oxidoreductase, EC 1.2.1.3, 1.1.1.70
   H2O + NAD + 4-Trimethylammoniobutanal <=> 2 H+ + NADH + gamma-butyrobetaine  (cytosol)
   Genes: MAHDIM_12250

14. 3,4-Dihydroxyphenylacetaldehyde:NAD+ oxidoreductase, EC 1.2.1.3, 1.1.1.70
   H2O + NAD + Protocatechuatealdehyde <=> 2 H+ + NADH + Homoprotocatechuate  (cytosol)
   Genes: MAHDIM_12250

15. (S)-Methylmalonate semialdehyde:NAD+ oxidoreductase, EC 1.2.1.3, 1.1.1.70
   H2O + NAD + 3-Oxo-2-methylpropanoate <=> 2 H+ + NADH + Methylmalonate  (cytosol)
   Genes: MAHDIM_12250

16. Imidazole acetaldehyde:NAD+ oxidoreductase, EC 1.2.1.3, 1.1.1.70
   H2O + NAD + Imidazole acetaldehyde <=> 2 H+ + NADH + 4-Imidazoleacetate  (cytosol)
   Genes: MAHDIM_12250

17. 3alpha,7alpha-Dihydroxy-5beta-cholestan-26-al:NAD+ oxidoreductase, EC 1.2.1.3, 1.1.1.70
   H2O + NAD + 3alpha,7alpha-Dihydroxy-5beta-cholestan-26-al <=> 2 H+ + NADH + 3alpha,7alpha-Dihydroxy-5beta-cholestanate  (cytosol)
   Genes: MAHDIM_12250

18. 3,4-Dihydroxymandelaldehyde:NAD+ oxidoreductase, EC 1.2.1.3, 1.1.1.70
   H2O + NAD + 3,4-Dihydroxymandelaldehyde <=> 2 H+ + NADH + Dihydroxymandelic acid  (cytosol)
   Genes: MAHDIM_12250

19. 3-Methoxy-4-hydroxyphenylglycolaldehyde:NAD+ oxidoreductase, EC 1.2.1.3, 1.1.1.70
   H2O + NAD + 3-Methoxy-4-hydroxyphenylglycolaldehyde <=> 2 H+ + NADH + Vanillylmandelic acid  (cytosol)
   Genes: MAHDIM_12250

20. 5-Hydroxyindoleacetaldehyde:NAD+ oxidoreductase, EC 1.2.1.3, 1.1.1.70
   H2O + NAD + 5-Hydroxyindoleacetaldehyde <=> 2 H+ + NADH + 5-Hydroxyindoleacetate  (cytosol)
   Genes: MAHDIM_12250

21. N4-Acetylaminobutanal:NAD+ oxidoreductase, EC 1.2.1.3, 1.1.1.70
   H2O + NAD + N4-Acetylaminobutanal <=> 2 H+ + NADH + 4-Acetamidobutanoate  (cytosol)
   Genes: MAHDIM_12250

22. Chloroacetaldehyde:NAD+ oxidoreductase, EC 1.2.1.3, 1.1.1.70
   H2O + NAD + 2-Chloroethanal <=> 2 H+ + NADH + Chloroacetic acid  (cytosol)
   Genes: MAHDIM_12250

23. Aldehyde:NAD+ oxidoreductase, EC 1.2.1.3, 1.1.1.70
   H2O + NAD + Perillaldehyde <=> 2 H+ + NADH + Perillic acid  (cytosol)
   Genes: MAHDIM_12250

24. 1-octanal dehydrogenase (NAD+), EC 1.2.1.3, 1.1.1.70
   H2O + NAD + octanal <=> 2 H+ + NADH + octanoate  (cytosol)
   Genes: MAHDIM_12250

25. fatty aldehyde dehydrogenase, EC 1.2.1.3, 1.1.1.70
   H2O + NAD + 1-Octanal <=> 2 H+ + NADH + octanoate  (cytosol)
   Genes: MAHDIM_12250

26. 3-Butyn-1-al:NAD+ oxidoreductase, EC 1.2.1.3, 1.1.1.70
   H2O + NAD + 3-Butyn-1-al <=> 2 H+ + NADH + 3-Butynoate  (cytosol)
   Genes: MAHDIM_12250

27. ALDEHYDE DEHYDROGENASE, EC 1.2.1.3, 1.1.1.70
   H2O + NAD + 2-Oxopropanal => 2 H+ + Pyruvate + NADH  (cytosol)
   Genes: MAHDIM_12250